One subsystem of C_beijerinckii_791 (DriesClose/Validation-PaRMMoSaHN), a genome-scale metabolic model of an organism or community that the file does not name: 13 reactions and 4 genes.

reaction | equation | compartment | EC | gene rule | PMID
Adenosine aminohydrolase | H2O + H+ + Adenosine => NH3 + Inosine | cytosol | 3.5.4.4 | HFBJIN_06340 | -
inosine:phosphate alpha-D-ribosyltransferase | Phosphate + Inosine <=> Ribose 1-phosphate + HYXN | cytosol | 2.4.2.1 | HFBJIN_09265 or HFBJIN_16220 or HFBJIN_21045 | -
Deoxyinosine:orthophosphate ribosyltransferase | Phosphate + Deoxyinosine <=> HYXN + deoxyribose-1-phosphate | cytosol | 2.4.2.1 | HFBJIN_09265 or HFBJIN_16220 or HFBJIN_21045 | -
Deoxyguanosine:orthophosphate ribosyltransferase | Phosphate + Deoxyguanosine <=> Guanine + deoxyribose-1-phosphate | cytosol | 2.4.2.1 | HFBJIN_09265 or HFBJIN_16220 or HFBJIN_21045 | -
guanosine:phosphate alpha-D-ribosyltransferase | Phosphate + Guanosine <=> Ribose 1-phosphate + Guanine | cytosol | 2.4.2.1 | HFBJIN_09265 or HFBJIN_16220 or HFBJIN_21045 | -
Adenosine:phosphate alpha-D-ribosyltransferase | Phosphate + Adenosine <=> Adenine + Ribose 1-phosphate | cytosol | 2.4.2.1 | HFBJIN_09265 or HFBJIN_16220 or HFBJIN_21045 | -
Deoxyadenosine:orthophosphate ribosyltransferase | Phosphate + Deoxyadenosine <=> Adenine + deoxyribose-1-phosphate | cytosol | 2.4.2.1 | HFBJIN_09265 or HFBJIN_16220 or HFBJIN_21045 | -
deoxyuridine:orthophosphate 2-deoxy-D-ribosyltransferase | Phosphate + Deoxyuridine <=> Uracil + deoxyribose-1-phosphate | cytosol | 2.4.2.1 | HFBJIN_09265 or HFBJIN_16220 or HFBJIN_21045 | -
purine-nucleoside:phosphate ribosyltransferase | Phosphate + Nebularine <=> Ribose 1-phosphate + Purine | cytosol | 2.4.2.1 | HFBJIN_09265 or HFBJIN_16220 or HFBJIN_21045 | -
N-Ribosylnicotinamide:orthophosphate ribosyltransferase | Phosphate + N-Ribosylnicotinamide => H+ + Ribose 1-phosphate + Nicotinamide | cytosol | 2.4.2.1 | HFBJIN_09265 or HFBJIN_16220 or HFBJIN_21045 | -
Nicotinate D-ribonucleoside:orthophosphate ribosyltransferase | Phosphate + Nicotinate D-ribonucleoside => H+ + Ribose 1-phosphate + Niacin | cytosol | 2.4.2.1 | HFBJIN_09265 or HFBJIN_16220 or HFBJIN_21045 | -
Xanthosine:orthophosphate ribosyltransferase | Phosphate + Xanthosine => Ribose 1-phosphate + XAN | cytosol | 2.4.2.1 | HFBJIN_09265 or HFBJIN_16220 or HFBJIN_21045 | -
Deoxyadenosine aminohydrolase | H2O + H+ + Deoxyadenosine => NH3 + Deoxyinosine | cytosol | 3.5.4.4 | HFBJIN_06340 | -

Genes: HFBJIN_06340, HFBJIN_09265, HFBJIN_16220, HFBJIN_21045

Subsystem: purine deoxyribonucleosides degradation II